Sulfur relay system - Bacillus sp. ABP14
KEGG pathway baap04122
Organism: Bacillus sp. ABP14 (Prokaryotes > Bacteria > Bacilli > Bacillus)
The steps and any description are KEGG's general ones. This genome's genes are matched to them by orthology.
Only part of this genome's gene assignments is listed here.
Class: Genetic Information Processing > Folding, sorting and degradation

Genes
BGI23_10385: molybdopterin (MPT) converting factor, subunit 2 [K03635; EC 2.8.1.12]
BGI23_04070: hypothetical protein [K04085; EC 2.8.1.-]
